Cardiolipin Biosynthesis CL(10:0/a-15:0/20:0/20:0) (SMP0601586)

Organism: Rattus norvegicus
Category: Metabolite Pathway / Metabolic
Propagated by homology from SMP0179682

Summary:
Cardiolipin (CL) is an important component of the inner mitochondrial membrane where it constitutes about 20% of the total lipid composition. It is essential for the optimal function of numerous enzymes that are involved in mitochondrial energy metabolism (Wikipedia). Cardiolipin biosynthesis occurs mainly in the mitochondria, but there also exists an alternative synthesis route for CDP-diacylglycerol that takes place in the endoplasmic reticulum. This second route may supplement this pathway. All membrane-localized enzymes are coloured dark green in the image. First, dihydroxyacetone phosphate (or glycerone phosphate) from glycolysis is used by the cytosolic enzyme glycerol-3-phosphate dehydrogenase [NAD(+)] to synthesize sn-glycerol 3-phosphate. Second, the mitochondrial outer membrane enzyme glycerol-3-phosphate acyltransferase esterifies an acyl-group to the sn-1 position of sn-glycerol 3-phosphate to form 1-acyl-sn-glycerol 3-phosphate (lysophosphatidic acid or LPA). Third, the enzyme 1-acyl-sn-glycerol-3-phosphate acyltransferase converts LPA into phosphatidic acid (PA or 1,2-diacyl-sn-glycerol 3-phosphate) by esterifying an acyl-group to the sn-2 position of the glycerol backbone. PA is then transferred to the inner mitochondrial membrane to continue cardiolipin synthesis. Fourth, magnesium-dependent phosphatidate cytidylyltransferase catalyzes the conversion of PA into CDP-diacylglycerol. Fifth, CDP-diacylglycerol--glycerol-3-phosphate 3-phosphatidyltransferase synthesizes phosphatidylglycerophosphate (PGP). Sixth, phosphatidylglycerophosphatase and protein-tyrosine phosphatase dephosphorylates PGP to form phosphatidylglycerol (PG). Last, cardiolipin synthase catalyzes the synthesis of cardiolipin by transferring a phosphatidyl group from a second CDP-diacylglycerol to PG. It requires a divalent metal cation cofactor.

References:
PMID 15057822, PMID 22673903, PMID 15489334, PMID 15632090